One subsystem of MEint3163_SEED_model (celawson87/reverseEcology), a genome-scale metabolic model of an organism or community that the file does not name: 8 reactions and 7 genes.
The model file names no subsystems; reactions are grouped by the subsystem or pathway that their identifiers have in BiGG, VMH, KEGG or MetaCyc, so a group may be only a fragment of its pathway.

1. UDPglucose 4-epimerase, EC 5.1.3.2
   UDP-glucose ⇌ UDP-galactose  (cytosol_0)
   Genes: kb|g.261651.CDS.256 or kb|g.261651.CDS.447 or kb|g.261651.CDS.1015

2. UDP-D-galactopyranose furanomutase, EC 5.4.99.9
   UDP-galactose ⇌ UDP-D-galacto-1,4-furanose  (cytosol_0)
   Genes: kb|g.261651.CDS.39

3. UTP:alpha-D-hexose-1-phosphate uridylyltransferase, EC 2.7.7.10
   D-Galactose 1-phosphate + UTP ⇌ UDP-galactose + PPi  (cytosol_0)
   Genes: kb|g.261651.CDS.1570

4. rxn03838, EC 3.2.1.22
   Manninotriose + H2O → Melibiose + Galactose  (cytosol_0)
   Genes: kb|g.261651.CDS.335

5. ATP:D-galactose 1-phosphotransferase, EC 2.7.1.6
   ATP + Galactose ⇌ D-Galactose 1-phosphate + ADP  (cytosol_0)
   Genes: kb|g.261651.CDS.336

6. alpha-D-Glucoside glucohydrolase, EC 3.2.1.22
   H2O + Melibiose ⇌ D-Glucose + Galactose  (cytosol_0)
   Genes: kb|g.261651.CDS.335

7. a-galactosidase (stachyose), EC 3.2.1.22
   H2O + Stachyose → Melitose + Galactose  (cytosol_0)
   Genes: kb|g.261651.CDS.335

8. Raffinose galactohydrolase, EC 3.2.1.22
   H2O + Melitose → Sucrose + Galactose  (cytosol_0)
   Genes: kb|g.261651.CDS.335

Genes: kb|g.261651.CDS.39, kb|g.261651.CDS.1570, kb|g.261651.CDS.336, kb|g.261651.CDS.335, kb|g.261651.CDS.256, kb|g.261651.CDS.447, kb|g.261651.CDS.1015

Subsystem: Galactose metabolism